Reactions with no subsystem in Escherichia coli (genome 562.63090) (part 1 of 4)
Subsystem of BiGGr 562_63090, a genome-scale metabolic model of Escherichia coli (genome 562.63090). It holds 578 reactions and 253 genes.

1. Glycogen synthase (ADPGlc)
   ADP alpha-D-glucoside(2-) -> ADP(3-) + Glycogen + hydron  (cytosol)
   Genes: GHDALGHK_03671

2. Glycogen phosphorylase
   Glycogen + phosphate -> D-glucopyranose 1-phosphate(2-)  (cytosol)
   Genes: GHDALGHK_03672 or GHDALGHK_03691

3. Maltodextrin phosphorylase (maltoheptaose)
   Maltoheptaose + phosphate <-> D-glucopyranose 1-phosphate(2-) + Maltohexaose  (cytosol)
   Genes: GHDALGHK_03691

4. Maltodextrin phosphorylase (maltohexaose)
   Maltohexaose + phosphate <-> D-glucopyranose 1-phosphate(2-) + Maltopentaose  (cytosol)
   Genes: GHDALGHK_03691

5. Maltodextrin glucosidase (maltopentaose)
   H2O + Maltopentaose -> D-glucopyranose + Maltotetraose  (cytosol)
   Genes: GHDALGHK_02149

6. Maltodextrin glucosidase (maltotetraose)
   H2O + Maltotetraose -> D-glucopyranose + Maltotriose  (cytosol)
   Genes: GHDALGHK_02149

7. Maltodextrin glucosidase (maltotriose)
   H2O + Maltotriose -> D-glucopyranose + maltose  (cytosol)
   Genes: GHDALGHK_02149

8. Amylomaltase (maltopentaose)
   maltose + Maltopentaose -> D-glucopyranose + Maltohexaose  (cytosol)
   Genes: GHDALGHK_03692

9. Maltodextrin glucosidase (maltohexaose)
   H2O + Maltohexaose -> D-glucopyranose + Maltopentaose  (cytosol)
   Genes: GHDALGHK_02149

10. Maltodextrin phosphorylase (maltopentaose)
   Maltopentaose + phosphate <-> D-glucopyranose 1-phosphate(2-) + Maltotetraose  (cytosol)
   Genes: GHDALGHK_03691

11. Amylomaltase (maltotetraose)
   maltose + Maltotetraose -> D-glucopyranose + Maltopentaose  (cytosol)
   Genes: GHDALGHK_03692

12. Amylomaltase (maltohexaose)
   maltose + Maltohexaose -> D-glucopyranose + Maltoheptaose  (cytosol)
   Genes: GHDALGHK_03692

13. Maltodextrin glucosidase (maltoheptaose)
   H2O + Maltoheptaose -> D-glucopyranose + Maltohexaose  (cytosol)
   Genes: GHDALGHK_02149

14. Amylomaltase (maltotriose)
   maltose + Maltotriose -> D-glucopyranose + Maltotetraose  (cytosol)
   Genes: GHDALGHK_03692

15. 1,4-alpha-glucan branching enzyme (glycogen -> bglycogen)
   Glycogen -> Branching glycogen  (cytosol)
   Genes: GHDALGHK_03668

16. Glycogen phosphorylase
   Branching glycogen + phosphate -> D-glucopyranose 1-phosphate(2-)  (cytosol)
   Genes: GHDALGHK_03691 or GHDALGHK_03672

17. 1,4-alpha-glucan branching enzyme (glycogen -> bglycogen)
   Branching glycogen -> Glycogen  (cytosol)
   Genes: GHDALGHK_03669

18. Biomass reaction
   0.000223 (6R)-10-formyltetrahydrofolate(2-) [cytosol] + 0.000223 2-demethylmenaquinol-8 [cytosol] + 2.5e-05 di-mu-sulfido-diiron(2+) [cytosol] + 0.000248 tetra-mu3-sulfido-tetrairon(2+) [cytosol] + 0.000223 5-Methyltetrahydrofolate [cytosol] + 0.000279 acetyl-CoA(4-) [cytosol] + 0.000223 cobamamide [cytosol] + 0.499149 L-alanine [cytosol] + 0.000223 (S)-S-adenosyl-L-methionine [cytosol] + 0.28742 L-argininium(1+) [cytosol] + 0.234232 L-asparagine [cytosol] + 0.234232 L-aspartate(1-) [cytosol] + 75.5522 ATP(4-) [cytosol] + 2e-06 biotinate [cytosol] + 0.004952 calcium(2+) [cytosol] + 0.000223 chorismate(2-) [cytosol] + 0.004952 chloride [cytosol] + 0.002944 Cardiolipin (tetrahexadecanoyl, n-C16:0) [periplasm] + 0.00229 Cardiolipin (tetrahexadec-9-enoyl, n-C16:1) [periplasm] + 0.00118 Cardiolipin (tetraoctadec-11-enoyl, n-C18:1) [periplasm] + 0.000168 coenzyme A(4-) [cytosol] + 2.4e-05 cobalt(2+) [cytosol] + 0.008151 Core oligosaccharide lipid A [extracellular space] + 0.129799 CTP(4-) [cytosol] + 0.000674 copper(2+) [cytosol] + 0.088988 L-cysteine zwitterion [cytosol] + 0.024805 dATP(4-) [cytosol] + 0.025612 dCTP(4-) [cytosol] + 0.025612 dGTP(4-) [cytosol] + 0.024805 dTTP(4-) [cytosol] + 0.000223 enterobactin [cytosol] + 0.000223 FAD [cytosol] + 0.006388 iron(2+) [cytosol] + 0.007428 iron(3+) [cytosol] + 0.255712 L-glutamine [cytosol] + 0.255712 L-glutamate(1-) [cytosol] + 0.595297 glycine [cytosol] + 0.154187 Glycogen [cytosol] + 0.000223 glutathionate(1-) [cytosol] + 0.209121 GTP(4-) [cytosol] + 70.0288 H2O [cytosol] + 0.000223 ferroheme o(2-) [cytosol] + 0.092056 L-histidine zwitterion [cytosol] + 0.282306 L-isoleucine zwitterion [cytosol] + 0.18569 potassium(1+) [cytosol] + 0.437778 L-leucine zwitterion [cytosol] + 3e-06 Lipoate (protein bound) [cytosol] + 0.333448 L-lysinium(1+) [cytosol] + 3.1e-05 malonyl-CoA(5-) [cytosol] + 0.149336 L-methionine [cytosol] + 0.008253 magnesium(2+) [cytosol] + 0.000223 (6R)-5,10-methylenetetrahydrofolate(2-) [cytosol] + 0.000658 manganese(2+) [cytosol] + 7e-06 molybdate [cytosol] + 7e-06 Molybdopterin cytosine dinucleotide [cytosol] + 7e-06 Molybdopterin guanine dinucleotide [cytosol] + 0.000223 menaquinol-8 [cytosol] + 0.001345 Two linked disacharide tripeptide murein units (uncrosslinked, middle of chain) [periplasm] + 0.000605 Two disacharide linked murein units, tripeptide crosslinked tetrapeptide (A2pm->D-ala) (middle of chain) [periplasm] + 0.005381 Two linked disacharide tetrapeptide murein units (uncrosslinked, middle of chain) [periplasm] + 0.005448 Two disacharide linked murein units, tetrapeptide corsslinked tetrapeptide (A2pm->D-ala) (middle of chain) [periplasm] + 0.000673 Three disacharide linked murein units (tetrapeptide crosslinked tetrapeptide (A2pm->D-ala) & tetrapeptide corsslinked tetrapeptide (A2pm->D-ala)) (middle of chain) [periplasm] + 0.001787 NAD(1-) [cytosol] + 4.5e-05 NADH(2-) [cytosol] + 0.000112 NADP(3-) [cytosol] + 0.000335 NADPH(4-) [cytosol] + 0.012379 ammonium [cytosol] + 0.000307 nickel(2+) [cytosol] + 0.044164 1,2-dihexadecanoyl-sn-glycero-3-phosphoethanolamine zwitterion [periplasm] + 0.03435 Phosphatidylethanolamine (dihexadec-9enoyl, n-C16:1) [periplasm] + 0.017704 Phosphatidylethanolamine (dioctadec-11-enoyl, n-C18:1) [periplasm] + 0.010599 Phosphatidylglycerol (dihexadecanoyl, n-C16:0) [periplasm] + 0.008244 Phosphatidylglycerol (dihexadec-9-enoyl, n-C16:1) [periplasm] + 0.004249 Phosphatidylglycerol (dioctadec-11-enoyl, n-C18:1) [periplasm] + 0.180021 L-phenylalanine zwitterion [cytosol] + 0.000223 ferroheme b(2-) [cytosol] + 0.214798 L-proline [cytosol] + 0.03327 1,4-butanediammonium [cytosol] + 0.000223 pyridoxal 5'-phosphate(2-) [cytosol] + 0.000223 ubiquinol-8 [cytosol] + 0.000223 riboflavin [cytosol] + 0.209684 L-serine [cytosol] + 0.000223 siroheme(8-) [cytosol] + 0.004126 sulfate [cytosol] + 0.006744 spermidine(3+) [cytosol] + 9.8e-05 succinyl-CoA(5-) [cytosol] + 0.000223 (6S)-5,6,7,8-tetrahydrofolate(2-) [cytosol] + 0.000223 thiamine(1+) diphosphate(3-) [cytosol] + 0.246506 L-threonine zwitterion [cytosol] + 0.055234 L-tryptophan zwitterion [cytosol] + 0.133993 L-tyrosine [cytosol] + 5.5e-05 ditrans,polycis-undecaprenyl diphosphate(3-) [cytosol] + 0.140101 UTP(4-) [cytosol] + 0.411184 L-valine zwitterion [cytosol] + 0.000324 zinc(2+) [cytosol] -> 75.3772 ADP(3-) [cytosol] + 75.3772 hydron [cytosol] + 75.3732 phosphate [cytosol] + 0.749831 diphosphate(3-) [cytosol]

19. Ribonucleoside-diphosphate reductase (ADP)
   ADP(3-) + Reduced thioredoxin -> dADP(3-) + H2O + Oxidized thioredoxin  (cytosol)
   Genes: (GHDALGHK_00010 and GHDALGHK_00332 and GHDALGHK_00331) or (GHDALGHK_03248 and GHDALGHK_00332 and GHDALGHK_00331)

20. Thioredoxin reductase (NADPH)
   hydron + NADPH(4-) + Oxidized thioredoxin -> NADP(3-) + Reduced thioredoxin  (cytosol)
   Genes: (GHDALGHK_01669 and GHDALGHK_03248) or (GHDALGHK_00010 and GHDALGHK_01669)

21. Ribonucleoside-diphosphate reductase (CDP)
   CDP(3-) + Reduced thioredoxin -> dCDP(3-) + H2O + Oxidized thioredoxin  (cytosol)
   Genes: (GHDALGHK_03248 and GHDALGHK_00332 and GHDALGHK_00331) or (GHDALGHK_00010 and GHDALGHK_00332 and GHDALGHK_00331)

22. Ribonucleoside-diphosphate reductase (UDP)
   Reduced thioredoxin + UDP(3-) -> dUDP(3-) + H2O + Oxidized thioredoxin  (cytosol)
   Genes: (GHDALGHK_03248 and GHDALGHK_00332 and GHDALGHK_00331) or (GHDALGHK_00332 and GHDALGHK_00331 and GHDALGHK_00010)

23. Phosphoadenylyl-sulfate reductase (thioredoxin)
   3'-phosphonato-5'-adenylyl sulfate(4-) + Reduced thioredoxin -> 2 hydron + adenosine 3',5'-bismonophosphate(4-) + sulfite + Oxidized thioredoxin  (cytosol)
   Genes: (GHDALGHK_00010 and GHDALGHK_04341) or (GHDALGHK_03248 and GHDALGHK_04341)

24. FMN adenylyltransferase
   ATP(4-) + FMN + hydron -> FAD + diphosphate(3-)  (cytosol)
   Genes: GHDALGHK_02556

25. Glutamyl-tRNA reductase
   L-Glutamyl-tRNA(Glu) + hydron + NADPH(4-) -> (S)-4-amino-5-oxopentanoic acid + NADP(3-) + TRNA (Glu)  (cytosol)
   Genes: GHDALGHK_01286

26. Glutamyl-tRNA synthetase
   ATP(4-) + L-glutamate(1-) + TRNA (Glu) -> adenosine 5'-monophosphate(2-) + L-Glutamyl-tRNA(Glu) + diphosphate(3-)  (cytosol)
   Genes: GHDALGHK_00171

27. glutamate dehydrogenase (NADP)
   L-glutamate(1-) + H2O + NADP(3-) <-> 2-oxoglutarate(2-) + hydron + NADPH(4-) + ammonium  (cytosol)
   Genes: GHDALGHK_00865 or (GHDALGHK_03880 and GHDALGHK_03881)

28. Beta-ketoacyl-ACP synthase
   Acetyl-ACP + hydron + Malonyl-[acyl-carrier protein] -> Acyl carrier protein + Acetoacetyl-ACP + CO2  (cytosol)
   Genes: GHDALGHK_00244 or GHDALGHK_01381

29. Acyl-[acyl-carrier-protein] synthetase (n-C14:0)
   Acyl carrier protein + ATP(4-) + tetradecanoate -> adenosine 5'-monophosphate(2-) + Myristoyl-ACP (n-C14:0ACP) + diphosphate(3-)  (cytosol)
   Genes: GHDALGHK_01382 and GHDALGHK_04258

30. Endotoxin Synthesis (myristoyl transferase)
   KDO(2)-lipid IV(A) with laurate + Myristoyl-ACP (n-C14:0ACP) -> Acyl carrier protein + (Kdo)2-lipid A(6-) (E. coli)  (cytosol)
   Genes: GHDALGHK_00786

31. Malonyl-CoA-ACP transacylase
   Acyl carrier protein + malonyl-CoA(5-) <-> coenzyme A(4-) + Malonyl-[acyl-carrier protein]  (cytosol)
   Genes: GHDALGHK_01382 and GHDALGHK_01384

32. Malonyl-ACP decarboxylase
   hydron + Malonyl-[acyl-carrier protein] -> Acetyl-ACP + CO2  (cytosol)
   Genes: GHDALGHK_00244

33. Acetyl-CoA ACP transacylase
   Acyl carrier protein + acetyl-CoA(4-) <-> Acetyl-ACP + coenzyme A(4-)  (cytosol)
   Genes: GHDALGHK_01382 and GHDALGHK_01385

34. Acyl-carrier protein synthase
   Apoprotein + coenzyme A(4-) -> Acyl carrier protein + hydron + adenosine 3',5'-bismonophosphate(4-)  (cytosol)
   Genes: GHDALGHK_00029 or GHDALGHK_03608

35. Acyl-[acyl-carrier-protein] synthetase  (n-C14:1)
   Acyl carrier protein + ATP(4-) + myristoleate -> adenosine 5'-monophosphate(2-) + diphosphate(3-) + Cis-tetradec-7-enoyl-[acyl-carrier protein] (n-C14:1)  (cytosol)
   Genes: GHDALGHK_01382 and GHDALGHK_04258

36. 3-oxoacyl-[acyl-carrier-protein] synthase (n-C16:1)
   hydron + Malonyl-[acyl-carrier protein] + Cis-tetradec-7-enoyl-[acyl-carrier protein] (n-C14:1) -> 3-oxo-cis-palm-9-eoyl-[acyl-carrier protein] + Acyl carrier protein + CO2  (cytosol)
   Genes: GHDALGHK_00244

37. 3-oxoacyl-[acyl-carrier-protein] reductase (n-C16:1)
   3-oxo-cis-palm-9-eoyl-[acyl-carrier protein] + hydron + NADPH(4-) -> (R)-3-hydroxy-cis-palm-9-eoyl-[acyl-carrier protein] + NADP(3-)  (cytosol)
   Genes: GHDALGHK_01383

38. 3-hydroxyacyl-[acyl-carrier-protein] dehydratase (n-C16:1)
   (R)-3-hydroxy-cis-palm-9-eoyl-[acyl-carrier protein] -> H2O + Trans-3-cis-9-palmitoleoyl-[acyl-carrier protein]  (cytosol)
   Genes: GHDALGHK_01572 or GHDALGHK_02395

39. Enoyl-[acyl-carrier-protein] reductase (NADH) (n-C16:1)
   hydron + NADH(2-) + Trans-3-cis-9-palmitoleoyl-[acyl-carrier protein] -> Cis-hexadec-9-enoyl-[acyl-carrier protein] (n-C16:1) + NAD(1-)  (cytosol)
   Genes: GHDALGHK_01207

40. Endotoxin Synthesis (palmitoleoyl ACP)
   Cis-hexadec-9-enoyl-[acyl-carrier protein] (n-C16:1) + (KDO)2-lipid IVA(6-) -> Acyl carrier protein + KDO(2)-lipid IV(A) with palmitoleoyl  (cytosol)
   Genes: GHDALGHK_00196

41. Acyl-[acyl-carrier-protein] synthetase  (n-C16:0)
   Acyl carrier protein + ATP(4-) + hexadecanoate -> adenosine 5'-monophosphate(2-) + Palmitoyl-ACP (n-C16:0ACP) + diphosphate(3-)  (cytosol)
   Genes: GHDALGHK_01382 and GHDALGHK_04258

42. Glycerol-3-phosphate acyltransferase (C16:0)
   sn-glycerol 3-phosphate(2-) + Palmitoyl-ACP (n-C16:0ACP) -> 1-palmitoyl-sn-glycerol 3-phosphate(2-) + Acyl carrier protein  (cytosol)
   Genes: GHDALGHK_01382 and GHDALGHK_02936

43. 1-hexadecanoyl-sn-glycerol 3-phosphate O-acyltransferase (n-C16:0)
   1-palmitoyl-sn-glycerol 3-phosphate(2-) + Palmitoyl-ACP (n-C16:0ACP) -> Acyl carrier protein + 1,2-dihexadecanoyl-sn-glycerol-3-phosphate(2-)  (cytosol)
   Genes: GHDALGHK_04072

44. Acyl-[acyl-carrier-protein] synthetase  (n-C16:1)
   Acyl carrier protein + ATP(4-) + palmitoleate -> adenosine 5'-monophosphate(2-) + Cis-hexadec-9-enoyl-[acyl-carrier protein] (n-C16:1) + diphosphate(3-)  (cytosol)
   Genes: GHDALGHK_04258 and GHDALGHK_01382

45. 3-oxoacyl-[acyl-carrier-protein] synthase (n-C18:1)
   hydron + Cis-hexadec-9-enoyl-[acyl-carrier protein] (n-C16:1) + Malonyl-[acyl-carrier protein] -> 3-oxo-cis-vacc-11-enoyl-[acyl-carrier protein] + Acyl carrier protein + CO2  (cytosol)
   Genes: GHDALGHK_01381

46. 3-oxoacyl-[acyl-carrier-protein] reductase (n-C18:1)
   3-oxo-cis-vacc-11-enoyl-[acyl-carrier protein] + hydron + NADPH(4-) -> (R)-3-hydroxy-cis-vacc-11-enoyl-[acyl-carrier protein] + NADP(3-)  (cytosol)
   Genes: GHDALGHK_01383

47. 3-hydroxyacyl-[acyl-carrier-protein] dehydratase (n-C18:1)
   (R)-3-hydroxy-cis-vacc-11-enoyl-[acyl-carrier protein] -> H2O + Trans-3-cis-11-vacceoyl-[acyl-carrier protein]  (cytosol)
   Genes: GHDALGHK_01572 or GHDALGHK_02395

48. Enoyl-[acyl-carrier-protein] reductase (NADH) (n-C18:1)
   hydron + NADH(2-) + Trans-3-cis-11-vacceoyl-[acyl-carrier protein] -> NAD(1-) + Cis-octadec-11-enoyl-[acyl-carrier protein] (n-C18:1)  (cytosol)
   Genes: GHDALGHK_01207

49. Glycerol-3-phosphate acyltransferase (C18:1)
   sn-glycerol 3-phosphate(2-) + Cis-octadec-11-enoyl-[acyl-carrier protein] (n-C18:1) -> 1-octadec-11-enoyl-sn-glycerol 3-phosphate + Acyl carrier protein  (cytosol)
   Genes: GHDALGHK_01382 and GHDALGHK_02936

50. 1-octadec-7-enoyl-sn-glycerol 3-phosphate O-acyltransferase (n-C18:1)
   1-octadec-11-enoyl-sn-glycerol 3-phosphate + Cis-octadec-11-enoyl-[acyl-carrier protein] (n-C18:1) -> Acyl carrier protein + 1,2-dioctadec-11-enoyl-sn-glycerol 3-phosphate  (cytosol)
   Genes: GHDALGHK_04072

51. UDP-N-acetylglucosamine acyltransferase
   (R)-3-Hydroxytetradecanoyl-[acyl-carrier protein] + UDP-N-acetyl-alpha-D-glucosamine(2-) <-> Acyl carrier protein + UDP-3-O-[(3R)-3-hydroxytetradecanoyl]-N-acetylglucosamine(2-)  (cytosol)
   Genes: GHDALGHK_01382 and GHDALGHK_02394

52. Acyl-[acyl-carrier-protein] synthetase  (n-C18:1)
   Acyl carrier protein + ATP(4-) + oleate -> adenosine 5'-monophosphate(2-) + Cis-octadec-11-enoyl-[acyl-carrier protein] (n-C18:1) + diphosphate(3-)  (cytosol)
   Genes: GHDALGHK_01382 and GHDALGHK_04258

53. Acyl-(acyl carrier protein):phosphate acyltransferase (C18:1)
   hydron + Cis-octadec-11-enoyl-[acyl-carrier protein] (n-C18:1) + phosphate -> Acyl carrier protein + Octadecanoyl-phosphate (n-C18:1)  (cytosol)
   Genes: GHDALGHK_01382 and GHDALGHK_01386

54. Acyl-[acyl-carrier-protein] synthetase  (n-C10:0)
   Acyl carrier protein + ATP(4-) + decanoate -> adenosine 5'-monophosphate(2-) + Decanoyl-ACP (n-C10:0ACP) + diphosphate(3-)  (cytosol)
   Genes: GHDALGHK_01382 and GHDALGHK_04258

55. 3-oxoacyl-[acyl-carrier-protein] synthase (n-C12:0)
   Decanoyl-ACP (n-C10:0ACP) + hydron + Malonyl-[acyl-carrier protein] -> 3-Oxododecanoyl-[acyl-carrier protein] + Acyl carrier protein + CO2  (cytosol)
   Genes: GHDALGHK_01381 or GHDALGHK_00244

56. 3-oxoacyl-[acyl-carrier-protein] reductase (n-C12:0)
   3-Oxododecanoyl-[acyl-carrier protein] + hydron + NADPH(4-) <-> (R)-3-Hydroxydodecanoyl-[acyl-carrier protein] + NADP(3-)  (cytosol)
   Genes: GHDALGHK_01383

57. 3-hydroxyacyl-[acyl-carrier-protein] dehydratase (n-C12:0)
   (R)-3-Hydroxydodecanoyl-[acyl-carrier protein] -> H2O + Trans-Dodec-2-enoyl-[acyl-carrier protein]  (cytosol)
   Genes: GHDALGHK_02395 or GHDALGHK_01572

58. Enoyl-[acyl-carrier-protein] reductase (NADPH) (n-C12:0)
   hydron + NADPH(4-) + Trans-Dodec-2-enoyl-[acyl-carrier protein] -> Dodecanoyl-ACP (n-C12:0ACP) + NADP(3-)  (cytosol)
   Genes: GHDALGHK_01207

59. Endotoxin Synthesis (lauroyl transferase)
   Dodecanoyl-ACP (n-C12:0ACP) + (KDO)2-lipid IVA(6-) -> Acyl carrier protein + KDO(2)-lipid IV(A) with laurate  (cytosol)
   Genes: GHDALGHK_01424

60. Acyl-[acyl-carrier-protein] synthetase  (n-C8:0)
   Acyl carrier protein + ATP(4-) + octanoate -> adenosine 5'-monophosphate(2-) + Octanoyl-ACP (n-C8:0ACP) + diphosphate(3-)  (cytosol)
   Genes: GHDALGHK_01382 and GHDALGHK_04258

61. 3-oxoacyl-[acyl-carrier-protein] synthase (n-C10:0)
   hydron + Malonyl-[acyl-carrier protein] + Octanoyl-ACP (n-C8:0ACP) -> 3-Oxodecanoyl-[acyl-carrier protein] + Acyl carrier protein + CO2  (cytosol)
   Genes: GHDALGHK_00244 or GHDALGHK_01381

62. 3-oxoacyl-[acyl-carrier-protein] reductase (n-C10:0)
   3-Oxodecanoyl-[acyl-carrier protein] + hydron + NADPH(4-) <-> (R)-3-Hydroxydecanoyl-[acyl-carrier protein] + NADP(3-)  (cytosol)
   Genes: GHDALGHK_01383

63. 3-hydroxyacyl-[acyl-carrier-protein] dehydratase (n-C10:0)
   (R)-3-Hydroxydecanoyl-[acyl-carrier protein] -> H2O + Trans-Dec-2-enoyl-[acyl-carrier protein]  (cytosol)
   Genes: GHDALGHK_01572 or GHDALGHK_02395

64. Trans-2-decenoyl-ACP isomerase
   Trans-Dec-2-enoyl-[acyl-carrier protein] <-> Cis-dec-3-enoyl-[acyl-carrier protein] (n-C10:1)  (cytosol)
   Genes: GHDALGHK_01572

65. 3-oxoacyl-[acyl-carrier-protein] synthase (n-C12:1)
   Cis-dec-3-enoyl-[acyl-carrier protein] (n-C10:1) + hydron + Malonyl-[acyl-carrier protein] -> 3-oxo-cis-dodec-5-enoyl-[acyl-carrier protein] + Acyl carrier protein + CO2  (cytosol)
   Genes: GHDALGHK_00244

66. 3-oxoacyl-[acyl-carrier-protein] reductase (n-C12:1)
   3-oxo-cis-dodec-5-enoyl-[acyl-carrier protein] + hydron + NADPH(4-) -> (R)-3-hydroxy-cis-dodec-5-enoyl-[acyl-carrier protein] + NADP(3-)  (cytosol)
   Genes: GHDALGHK_01383

67. 3-hydroxyacyl-[acyl-carrier-protein] dehydratase (n-C12:1)
   (R)-3-hydroxy-cis-dodec-5-enoyl-[acyl-carrier protein] -> H2O + Trans-3-cis-5-dodecenoyl-[acyl-carrier protein]  (cytosol)
   Genes: GHDALGHK_01572 or GHDALGHK_02395

68. Enoyl-[acyl-carrier-protein] reductase (NADPH) (n-C12:1)
   hydron + NADPH(4-) + Trans-3-cis-5-dodecenoyl-[acyl-carrier protein] -> Cis-dodec-5-enoyl-[acyl-carrier protein] (n-C12:1) + NADP(3-)  (cytosol)
   Genes: GHDALGHK_01207

69. 3-oxoacyl-[acyl-carrier-protein] synthase (n-C14:1)
   Cis-dodec-5-enoyl-[acyl-carrier protein] (n-C12:1) + hydron + Malonyl-[acyl-carrier protein] -> 3-oxo-cis-myristol-7-eoyl-[acyl-carrier protein] + Acyl carrier protein + CO2  (cytosol)
   Genes: GHDALGHK_00244

70. 3-oxoacyl-[acyl-carrier-protein] reductase (n-C14:1)
   3-oxo-cis-myristol-7-eoyl-[acyl-carrier protein] + hydron + NADPH(4-) -> (R)-3-hydroxy-cis-myristol-7-eoyl-[acyl-carrier protein] + NADP(3-)  (cytosol)
   Genes: GHDALGHK_01383

71. 3-hydroxyacyl-[acyl-carrier-protein] dehydratase (n-C14:1)
   (R)-3-hydroxy-cis-myristol-7-eoyl-[acyl-carrier protein] -> H2O + Trans-3-cis-7-myristoleoyl-[acyl-carrier protein]  (cytosol)
   Genes: GHDALGHK_01572 or GHDALGHK_02395

72. Enoyl-[acyl-carrier-protein] reductase (NADPH) (n-C14:1)
   hydron + NADPH(4-) + Trans-3-cis-7-myristoleoyl-[acyl-carrier protein] -> NADP(3-) + Cis-tetradec-7-enoyl-[acyl-carrier protein] (n-C14:1)  (cytosol)
   Genes: GHDALGHK_01207

73. Glycerol-3-phosphate acyltransferase (C14:1)
   sn-glycerol 3-phosphate(2-) + Cis-tetradec-7-enoyl-[acyl-carrier protein] (n-C14:1) -> 1-tetradec-7-enoyl-sn-glycerol 3-phosphate + Acyl carrier protein  (cytosol)
   Genes: GHDALGHK_01382 and GHDALGHK_02936

74. 1-tetradec-7-enoyl-sn-glycerol 3-phosphate O-acyltransferase (n-C14:1)
   1-tetradec-7-enoyl-sn-glycerol 3-phosphate + Cis-tetradec-7-enoyl-[acyl-carrier protein] (n-C14:1) -> Acyl carrier protein + 1,2-ditetradec-7-enoyl-sn-glycerol 3-phosphate  (cytosol)
   Genes: GHDALGHK_04072

75. Acyl-[acyl-carrier-protein] synthetase  (n-C18:0)
   Acyl carrier protein + ATP(4-) + octadecanoate -> adenosine 5'-monophosphate(2-) + Octadecanoyl-ACP (n-C18:0ACP) + diphosphate(3-)  (cytosol)
   Genes: GHDALGHK_01382 and GHDALGHK_04258

76. Glycerol-3-phosphate acyltransferase (C18:0)
   sn-glycerol 3-phosphate(2-) + Octadecanoyl-ACP (n-C18:0ACP) -> 1-stearoyl-sn-glycero-3-phosphate(2-) + Acyl carrier protein  (cytosol)
   Genes: GHDALGHK_01382 and GHDALGHK_02936

77. 1-octadecanoyl-sn-glycerol 3-phosphate O-acyltransferase (n-C18:0)
   1-stearoyl-sn-glycero-3-phosphate(2-) + Octadecanoyl-ACP (n-C18:0ACP) -> Acyl carrier protein + 1,2-dioctadecanoyl-sn-glycerol 3-phosphate  (cytosol)
   Genes: GHDALGHK_04072

78. Acyl-[acyl-carrier-protein] synthetase  (n-C12:0)
   Acyl carrier protein + ATP(4-) + dodecanoate -> adenosine 5'-monophosphate(2-) + Dodecanoyl-ACP (n-C12:0ACP) + diphosphate(3-)  (cytosol)
   Genes: GHDALGHK_01382 and GHDALGHK_04258

79. 1-tetradecanoyl-sn-glycerol 3-phosphate O-acyltransferase (n-C12:0)
   1-lauroyl-sn-glycerol 3-phosphate(2-) + Dodecanoyl-ACP (n-C12:0ACP) -> Acyl carrier protein + 1,2-didodecanoyl-sn-glycerol 3-phosphate  (cytosol)
   Genes: GHDALGHK_04072

80. Phosphatidate phosphatase (n-C12:0)
   H2O + 1,2-didodecanoyl-sn-glycerol 3-phosphate -> 1,2-dilauroyl-sn-glycerol + phosphate  (cytosol)
   Genes: GHDALGHK_01218

81. Diacylglycerol kinase (n-C12:0)
   1,2-dilauroyl-sn-glycerol + ATP(4-) -> ADP(3-) + hydron + 1,2-didodecanoyl-sn-glycerol 3-phosphate  (cytosol)
   Genes: GHDALGHK_02935

82. CDP-diacylglycerol synthetase (n-C12:0)
   CTP(4-) + hydron + 1,2-didodecanoyl-sn-glycerol 3-phosphate -> CDP-1,2-didodecanoylglycerol + diphosphate(3-)  (cytosol)
   Genes: GHDALGHK_02400

83. Phosphatidylglycerol synthase (n-C12:0)
   CDP-1,2-didodecanoylglycerol + sn-glycerol 3-phosphate(2-) -> cytidine 5'-monophosphate(2-) + hydron + Phosphatidylglycerophosphate (didodecanoyl, n-C12:0)  (cytosol)
   Genes: GHDALGHK_00732

84. Phosphatidylglycerol phosphate phosphatase (n-C14:0)
   H2O + Phosphatidylglycerophosphate (didodecanoyl, n-C12:0) -> Phosphatidylglycerol (didodecanoyl, n-C12:0) + phosphate  (cytosol)
   Genes: GHDALGHK_02134 or GHDALGHK_01218

85. Lysophospholipase L2 (acyltransferase, 2-acyl-glycerophosphoglycerol, n-C12:0)
   2-Acyl-sn-glycero-3-phosphoglycerol (n-C12:0) + Phosphatidylglycerol (didodecanoyl, n-C12:0) -> Acyl phosphatidylglycerol (n-C12:0) + sn-glycero-3-phosphoglycerol(1-)  (cytosol)
   Genes: GHDALGHK_03198

86. Lysophospholipase L2 (acyltransferase, 2-acyl-glycerophosphoethanolamine, n-C12:0)
   2-Acyl-sn-glycero-3-phosphoethanolamine (n-C12:0) + Phosphatidylglycerol (didodecanoyl, n-C12:0) -> Acyl phosphatidylglycerol (n-C12:0) + glycerophosphatidylethanolamine  (cytosol)
   Genes: GHDALGHK_03198

87. FAD reductase
   FAD + hydron + NADH(2-) -> FADH2(2-) + NAD(1-)  (cytosol)
   Genes: GHDALGHK_03162

88. Fe(III) reduction
   FADH2(2-) + 2 iron(3+) -> FAD + 2 iron(2+) + 2 hydron  (cytosol)
   Genes: GHDALGHK_03162

89. Sirohydrochlorin ferrochelatase
   iron(2+) + Sirohydrochlorin -> 3 hydron + siroheme(8-)  (cytosol)
   Genes: GHDALGHK_03737

90. FMN reductase
   FMN + hydron + NADPH(4-) -> FMNH2(2-) + NADP(3-)  (cytosol)
   Genes: GHDALGHK_03162 or GHDALGHK_01582 or (GHDALGHK_04339 and GHDALGHK_04340)

91. FMNH2-dependent monooxygenase
   FMNH2(2-) + isethionate + dioxygen -> FMN + (Z)-1,2-ethenediol + H2O + hydron + sulfite  (cytosol)
   Genes: GHDALGHK_01584

92. Acid phosphatase (FMN)
   FMN + H2O -> phosphate + riboflavin  (cytosol)
   Genes: GHDALGHK_03212 or GHDALGHK_02106 or GHDALGHK_01713

93. Riboflavin kinase
   ATP(4-) + riboflavin -> ADP(3-) + FMN + hydron  (cytosol)
   Genes: GHDALGHK_02556

94. FMN reductase
   FMN + hydron + NADH(2-) -> FMNH2(2-) + NAD(1-)  (cytosol)
   Genes: GHDALGHK_01582 or GHDALGHK_03162

95. FMNH2-dependent monooxygenase (ethanesulfonate)
   ethanesulfonate + FMNH2(2-) + dioxygen -> acetaldehyde + FMN + H2O + hydron + sulfite  (cytosol)
   Genes: GHDALGHK_01584

96. 5,10-methylenetetrahydrofolate reductase (NADH)
   2 hydron + (6R)-5,10-methylenetetrahydrofolate(2-) + NADH(2-) -> 5-Methyltetrahydrofolate + NAD(1-)  (cytosol)
   Genes: GHDALGHK_03048

97. Methionine synthase
   5-Methyltetrahydrofolate + L-homocysteine zwitterion -> hydron + L-methionine + (6S)-5,6,7,8-tetrahydrofolate(2-)  (cytosol)
   Genes: GHDALGHK_02966 or GHDALGHK_03194

98. Beta-ketoacyl-ACP synthase (2)
   acetyl-CoA(4-) + hydron + Malonyl-[acyl-carrier protein] -> Acetoacetyl-ACP + CO2 + coenzyme A(4-)  (cytosol)
   Genes: GHDALGHK_01385

99. 3-oxoacyl-[acyl-carrier-protein] reductase (n-C4:0)
   Acetoacetyl-ACP + hydron + NADPH(4-) <-> (3R)-3-Hydroxyacyl-[acyl-carrier protein] + NADP(3-)  (cytosol)
   Genes: GHDALGHK_01383

100. 3-hydroxyacyl-[acyl-carrier-protein] dehydratase (n-C4:0)
   (3R)-3-Hydroxyacyl-[acyl-carrier protein] -> But-2-enoyl-[acyl-carrier protein] + H2O  (cytosol)
   Genes: GHDALGHK_01572 or GHDALGHK_02395

101. Enoyl-[acyl-carrier-protein] reductase (NADPH) (n-C4:0)
   But-2-enoyl-[acyl-carrier protein] + hydron + NADPH(4-) -> Butyryl-ACP (n-C4:0ACP) + NADP(3-)  (cytosol)
   Genes: GHDALGHK_01207

102. 3-oxoacyl-[acyl-carrier-protein] synthase (n-C6:0)
   Butyryl-ACP (n-C4:0ACP) + hydron + Malonyl-[acyl-carrier protein] -> 3-Oxohexanoyl-[acyl-carrier protein] + Acyl carrier protein + CO2  (cytosol)
   Genes: GHDALGHK_01381 or GHDALGHK_00244

103. 3-oxoacyl-[acyl-carrier-protein] reductase (n-C6:0)
   3-Oxohexanoyl-[acyl-carrier protein] + hydron + NADPH(4-) <-> (R)-3-Hydroxyhexanoyl-[acyl-carrier protein] + NADP(3-)  (cytosol)
   Genes: GHDALGHK_01383

104. 3-hydroxyacyl-[acyl-carrier-protein] dehydratase (n-C6:0)
   (R)-3-Hydroxyhexanoyl-[acyl-carrier protein] -> H2O + Trans-Hex-2-enoyl-[acyl-carrier protein]  (cytosol)
   Genes: GHDALGHK_01572 or GHDALGHK_02395

105. Enoyl-[acyl-carrier-protein] reductase (NADPH) (n-C6:0)
   hydron + NADPH(4-) + Trans-Hex-2-enoyl-[acyl-carrier protein] -> Hexanoyl-ACP (n-C6:0ACP) + NADP(3-)  (cytosol)
   Genes: GHDALGHK_01207

106. 3-oxoacyl-[acyl-carrier-protein] synthase (n-C8:0)
   hydron + Hexanoyl-ACP (n-C6:0ACP) + Malonyl-[acyl-carrier protein] -> 3-Oxooctanoyl-[acyl-carrier protein] + Acyl carrier protein + CO2  (cytosol)
   Genes: GHDALGHK_00244 or GHDALGHK_01381

107. 3-oxoacyl-[acyl-carrier-protein] reductase (n-C8:0)
   3-Oxooctanoyl-[acyl-carrier protein] + hydron + NADPH(4-) <-> (R)-3-Hydroxyoctanoyl-[acyl-carrier protein] + NADP(3-)  (cytosol)
   Genes: GHDALGHK_01383

108. 3-hydroxyacyl-[acyl-carrier-protein] dehydratase (n-C8:0)
   (R)-3-Hydroxyoctanoyl-[acyl-carrier protein] -> H2O + Trans-Oct-2-enoyl-[acyl-carrier protein]  (cytosol)
   Genes: GHDALGHK_01572 or GHDALGHK_02395

109. Enoyl-[acyl-carrier-protein] reductase (NADPH) (n-C8:0)
   hydron + NADPH(4-) + Trans-Oct-2-enoyl-[acyl-carrier protein] -> NADP(3-) + Octanoyl-ACP (n-C8:0ACP)  (cytosol)
   Genes: GHDALGHK_01207

110. Fatty-acyl-ACP hydrolase
   H2O + Octanoyl-ACP (n-C8:0ACP) -> Acyl carrier protein + hydron + octanoate  (cytosol)
   Genes: GHDALGHK_02148

111. CDP-diacylglycerol synthetase (n-C16:1)
   CTP(4-) + hydron + 1,2-dihexadec-9-enoyl-sn-glycerol 3-phosphate -> CDP-1,2-dihexadec-9-enoylglycerol + diphosphate(3-)  (cytosol)
   Genes: GHDALGHK_02400

112. CDP-Diacylglycerol pyrophostatase (n-C16:1)
   CDP-1,2-dihexadec-9-enoylglycerol + H2O -> cytidine 5'-monophosphate(2-) + 2 hydron + 1,2-dihexadec-9-enoyl-sn-glycerol 3-phosphate  (cytosol)
   Genes: GHDALGHK_03076

113. Phosphatidate phosphatase (n-C16:1)
   H2O + 1,2-dihexadec-9-enoyl-sn-glycerol 3-phosphate -> 1,2-di-palmitoleoyl-2-sn-glycerol + phosphate  (cytosol)
   Genes: GHDALGHK_01218

114. Diacylglycerol kinase (n-C16:1)
   1,2-di-palmitoleoyl-2-sn-glycerol + ATP(4-) -> ADP(3-) + hydron + 1,2-dihexadec-9-enoyl-sn-glycerol 3-phosphate  (cytosol)
   Genes: GHDALGHK_02935

115. Ribonucleoside-diphosphate reductase (ADP) (glutaredoxin)
   ADP(3-) + Glutaredoxin (reduced) -> dADP(3-) + Glutaredoxin (oxidized) + H2O  (cytosol)
   Genes: (GHDALGHK_04428 and GHDALGHK_04427 and GHDALGHK_01414) or (GHDALGHK_04428 and GHDALGHK_04427 and GHDALGHK_03457) or (GHDALGHK_01708 and GHDALGHK_04428 and GHDALGHK_04427) or (GHDALGHK_04428 and GHDALGHK_04427 and GHDALGHK_00974)

116. Glutaredoxin reductase
   Glutaredoxin (oxidized) + 2 glutathionate(1-) -> Glutaredoxin (reduced) + glutathione disulfide(2-)  (cytosol)
   Genes: GHDALGHK_01414 or GHDALGHK_03457 or GHDALGHK_00974 or GHDALGHK_01708

117. Ribonucleoside-diphosphate reductase (CDP) (glutaredoxin)
   CDP(3-) + Glutaredoxin (reduced) -> dCDP(3-) + Glutaredoxin (oxidized) + H2O  (cytosol)
   Genes: (GHDALGHK_01708 and GHDALGHK_04428 and GHDALGHK_04427) or (GHDALGHK_04428 and GHDALGHK_04427 and GHDALGHK_03457) or (GHDALGHK_04428 and GHDALGHK_04427 and GHDALGHK_01414) or (GHDALGHK_04428 and GHDALGHK_04427 and GHDALGHK_00974)

118. Ribonucleoside-diphosphate reductase (UDP) (glutaredoxin)
   Glutaredoxin (reduced) + UDP(3-) -> dUDP(3-) + Glutaredoxin (oxidized) + H2O  (cytosol)
   Genes: (GHDALGHK_01708 and GHDALGHK_04428 and GHDALGHK_04427) or (GHDALGHK_04428 and GHDALGHK_04427 and GHDALGHK_03457) or (GHDALGHK_04428 and GHDALGHK_04427 and GHDALGHK_00974) or (GHDALGHK_04428 and GHDALGHK_04427 and GHDALGHK_01414)

119. Phosphoadenylyl-sulfate reductase (glutaredoxin)
   Glutaredoxin (reduced) + 3'-phosphonato-5'-adenylyl sulfate(4-) -> Glutaredoxin (oxidized) + 2 hydron + adenosine 3',5'-bismonophosphate(4-) + sulfite  (cytosol)
   Genes: (GHDALGHK_03457 and GHDALGHK_04341) or (GHDALGHK_01708 and GHDALGHK_04341) or (GHDALGHK_01414 and GHDALGHK_04341) or (GHDALGHK_00974 and GHDALGHK_04341)

120. CDP-diacylglycerol synthetase (n-C18:1)
   CTP(4-) + hydron + 1,2-dioctadec-11-enoyl-sn-glycerol 3-phosphate -> CDP-1,2-dioctadec-11-enoylglycerol + diphosphate(3-)  (cytosol)
   Genes: GHDALGHK_02400

121. CDP-Diacylglycerol pyrophostatase (n-C18:1)
   CDP-1,2-dioctadec-11-enoylglycerol + H2O -> cytidine 5'-monophosphate(2-) + 2 hydron + 1,2-dioctadec-11-enoyl-sn-glycerol 3-phosphate  (cytosol)
   Genes: GHDALGHK_03076

122. Phosphatidate phosphatase (n-C18:1)
   H2O + 1,2-dioctadec-11-enoyl-sn-glycerol 3-phosphate -> 1,2-di-[(11Z)-octadecenoyl]glycerol + phosphate  (cytosol)
   Genes: GHDALGHK_01218

123. Diacylglycerol kinase (n-C18:1)
   1,2-di-[(11Z)-octadecenoyl]glycerol + ATP(4-) -> ADP(3-) + hydron + 1,2-dioctadec-11-enoyl-sn-glycerol 3-phosphate  (cytosol)
   Genes: GHDALGHK_02935

124. Enoyl-[acyl-carrier-protein] reductase (NADH) (n-C14:1)
   hydron + NADH(2-) + Trans-3-cis-7-myristoleoyl-[acyl-carrier protein] -> NAD(1-) + Cis-tetradec-7-enoyl-[acyl-carrier protein] (n-C14:1)  (cytosol)
   Genes: GHDALGHK_01207

125. Fatty-acyl-ACP hydrolase
   H2O + Cis-tetradec-7-enoyl-[acyl-carrier protein] (n-C14:1) -> Acyl carrier protein + hydron + myristoleate  (cytosol)
   Genes: GHDALGHK_02148

126. Enoyl-[acyl-carrier-protein] reductase (NADPH) (n-C18:1)
   hydron + NADPH(4-) + Trans-3-cis-11-vacceoyl-[acyl-carrier protein] -> NADP(3-) + Cis-octadec-11-enoyl-[acyl-carrier protein] (n-C18:1)  (cytosol)
   Genes: GHDALGHK_01207

127. 3-oxoacyl-[acyl-carrier-protein] reductase (n-C14:0)
   3-Oxotetradecanoyl-[acyl-carrier protein] + hydron + NADPH(4-) <-> (R)-3-Hydroxytetradecanoyl-[acyl-carrier protein] + NADP(3-)  (cytosol)
   Genes: GHDALGHK_01383

128. UDP-3-O-(3-hydroxymyristoyl)glucosamine acyltransferase
   (R)-3-Hydroxytetradecanoyl-[acyl-carrier protein] + UDP-3-O-[(3R)-3-hydroxytetradecanoyl]-alpha-D-glucosamine(1-) -> Acyl carrier protein + hydron + UDP-2,3-bis(3-hydroxytetradecanoyl)glucosamine  (cytosol)
   Genes: GHDALGHK_02396

129. UDP-sugar hydrolase
   H2O + UDP-2,3-bis(3-hydroxytetradecanoyl)glucosamine -> 2 hydron + lipid X(2-) + uridine 5'-monophosphate(2-)  (cytosol)
   Genes: GHDALGHK_02029

130. CDP-diacylglycerol synthetase (n-C14:0)
   CTP(4-) + hydron + 1,2-dimyrsitoylphosphatidate(2-) -> CDP-1,2-ditetradecanoylglycerol + diphosphate(3-)  (cytosol)
   Genes: GHDALGHK_02400

131. Phosphatidylserine syntase (n-C14:0)
   CDP-1,2-ditetradecanoylglycerol + L-serine -> cytidine 5'-monophosphate(2-) + hydron + Phosphatidylserine (ditetradecanoyl, n-C14:0)  (cytosol)
   Genes: GHDALGHK_00007

132. Phosphatidylserine decarboxylase (n-C14:0)
   hydron + Phosphatidylserine (ditetradecanoyl, n-C14:0) -> CO2 + Phosphatidylethanolamine (ditetradecanoyl, n-C14:0)  (cytosol)
   Genes: GHDALGHK_02797

133. CDP-diacylglycerol synthetase (n-C18:0)
   CTP(4-) + hydron + 1,2-dioctadecanoyl-sn-glycerol 3-phosphate -> CDP-1,2-dioctadecanoylglycerol + diphosphate(3-)  (cytosol)
   Genes: GHDALGHK_02400

134. Phosphatidylglycerol synthase (n-C18:0)
   CDP-1,2-dioctadecanoylglycerol + sn-glycerol 3-phosphate(2-) -> cytidine 5'-monophosphate(2-) + hydron + Phosphatidylglycerophosphate (dioctadecanoyl, n-C18:0)  (cytosol)
   Genes: GHDALGHK_00732

135. Phosphatidylglycerol phosphate phosphatase (n-C18:0)
   H2O + Phosphatidylglycerophosphate (dioctadecanoyl, n-C18:0) -> Phosphatidylglycerol (dioctadecanoyl, n-C18:0) + phosphate  (cytosol)
   Genes: GHDALGHK_02134 or GHDALGHK_01218

136. Lysophospholipase L2 (acyltransferase, 2-acyl-glycerophosphoglycerol, n-C18:0)
   2-Acyl-sn-glycero-3-phosphoglycerol (n-C18:0) + Phosphatidylglycerol (dioctadecanoyl, n-C18:0) -> Acyl phosphatidylglycerol (n-C18:0) + sn-glycero-3-phosphoglycerol(1-)  (cytosol)
   Genes: GHDALGHK_03198

137. Lysophospholipase L2 (acyltransferase, 2-acyl-glycerophosphoethanolamine, n-C18:0)
   2-octadecanoyl-sn-glycero-3-phosphoethanolamine + Phosphatidylglycerol (dioctadecanoyl, n-C18:0) -> Acyl phosphatidylglycerol (n-C18:0) + glycerophosphatidylethanolamine  (cytosol)
   Genes: GHDALGHK_03198

138. CDP-diacylglycerol synthetase (n-C14:1)
   CTP(4-) + hydron + 1,2-ditetradec-7-enoyl-sn-glycerol 3-phosphate -> CDP-1,2-ditetradec-7-enoylglycerol + diphosphate(3-)  (cytosol)
   Genes: GHDALGHK_02400

139. CDP-Diacylglycerol pyrophostatase (n-C14:1)
   CDP-1,2-ditetradec-7-enoylglycerol + H2O -> cytidine 5'-monophosphate(2-) + 2 hydron + 1,2-ditetradec-7-enoyl-sn-glycerol 3-phosphate  (cytosol)
   Genes: GHDALGHK_03076

140. Phosphatidate phosphatase (n-C14:1)
   H2O + 1,2-ditetradec-7-enoyl-sn-glycerol 3-phosphate -> 1,2-di-(7Z-tetradecenoyl)-sn-glycerol + phosphate  (cytosol)
   Genes: GHDALGHK_01218

141. Diacylglycerol kinase (n-C14:1)
   1,2-di-(7Z-tetradecenoyl)-sn-glycerol + ATP(4-) -> ADP(3-) + hydron + 1,2-ditetradec-7-enoyl-sn-glycerol 3-phosphate  (cytosol)
   Genes: GHDALGHK_02935

142. Enoyl-[acyl-carrier-protein] reductase (NADH) (n-C18:0)
   hydron + NADH(2-) + Trans-octadec-2-enoyl-[acyl-carrier protein] -> NAD(1-) + Octadecanoyl-ACP (n-C18:0ACP)  (cytosol)
   Genes: GHDALGHK_01207